EMBL GEMs Gluconobacter oxydans 621H: Nucleotide Salvage Pathway
Organism: Gluconobacter oxydans 621H
62 reactions and 42 genes.
The model file names no subsystems; reactions are grouped by the subsystem or pathway that their identifiers have in BiGG, VMH, KEGG or MetaCyc, so a group may be only a fragment of its pathway.

- Adenosine + H+ + H2O => Inosine + Ammonium in the cytosol. Adenosine deaminase (EC 3.5.4.4), encoded by WP_024717159.1.
- H2O + Inosine => Hypoxanthine + D-Ribose in the cytosol. Inosine hydrolase (EC 3.2.2.8), encoded by WP_011252514.1 or WP_011253117.1.
- H2O + Hypoxanthine + NAD+ => H+ + NADH + Xanthine in the cytosol. Hypoxanthine dehydrogenase (EC 1.17.1.4), encoded by WP_011252163.1 or WP_011252164.1 or (WP_011252229.1 and WP_011252230.1).
- H2O + NAD+ + Xanthine => H+ + NADH + Urate in the cytosol. Xanthine dehydrogenase (EC 1.17.1.4), encoded by WP_011252163.1 or WP_011252164.1 or (WP_011252229.1 and WP_011252230.1).
- 5-Phospho-alpha-D-ribose 1-diphosphate + Xanthine => Diphosphate + Xanthosine 5'-phosphate in the cytosol. Xanthine phosphoribosyltransferase (EC 2.4.2.8), encoded by WP_011251768.1.
- Hypoxanthine + 5-Phospho-alpha-D-ribose 1-diphosphate => IMP + Diphosphate in the cytosol. Hypoxanthine phosphoribosyltransferase (Hypoxanthine) (EC 2.4.2.8), encoded by WP_011251768.1.
- Adenine + H+ + H2O => Hypoxanthine + Ammonium in the cytosol. Adenine deaminase (EC 3.5.4.2), encoded by WP_011253241.1.
- AMP + ATP <=> 2 ADP in the cytosol. Adenylate kinase (EC 2.7.4.3), encoded by WP_011251945.1.
- AMP + GTP <=> ADP + GDP in the cytosol. Adentylate kinase (GTP) (EC 2.7.4.4), encoded by WP_011251945.1.
- ATP => CAMP + Diphosphate in the cytosol. Adenylate cyclase (EC 4.6.1.1), encoded by WP_024716788.1.
- CAMP + H2O => AMP + H+ in the cytosol. 3',5'-cyclic-nucleotide phosphodiesterase (EC 3.1.4.53), encoded by WP_011253137.1.
- Adenosine + ATP => ADP + AMP + H+ in the cytosol. Adenosine kinase (EC 2.7.1.74), encoded by WP_011251945.1 or WP_011252189.1.
- Adenine + 5-Phospho-alpha-D-ribose 1-diphosphate => AMP + Diphosphate in the cytosol. Adenine phosphoribosyltransferase (EC 2.4.2.8), encoded by WP_011252405.1.
- ATP + H+ + H2O => ITP + Ammonium in the cytosol. ATP amine hydrolysis (spontaneous) (EC 3.5.4.18), spontaneous (no gene).
- AMP + ITP <=> ADP + IDP in the cytosol. Adentylate kinase (ITP), encoded by WP_011251945.1.
- H2O + ITP => H+ + IMP + Diphosphate in the cytosol. Nucleoside triphosphate pyrophosphorylase (itp) (EC 3.6.1.8), encoded by WP_034954260.1.
- Cytosine + H+ + H2O => Ammonium + Uracil in the cytosol. Cytosine deaminase (EC 3.5.4.1), encoded by WP_034953392.1.
- 5-Phospho-alpha-D-ribose 1-diphosphate + Uracil => Diphosphate + UMP in the cytosol. Uracil phosphoribosyltransferase (EC 2.4.2.9), encoded by WP_011251913.1.
- ATP + UMP <=> ADP + UDP in the cytosol. UMP kinase (EC 2.7.4.4), encoded by WP_011252174.1 or WP_080504789.1.
- Cytidine + H+ + H2O => Ammonium + Uridine in the cytosol. Cytidine deaminase (EC 3.5.4.5), encoded by WP_024716759.1.
- ATP + CMP <=> ADP + CDP in the cytosol. Cytidylate kinase (CMP) (EC 2.7.4.25), encoded by WP_011252174.1.
- ATP + CDP <=> ADP + CTP in the cytosol. Nucleoside-diphosphate kinase (ATP:CDP) (EC 2.7.4.6), encoded by WP_011253445.1.
- CTP + H2O => CMP + H+ + Diphosphate in the cytosol. Nucleoside triphosphate pyrophosphorylase (ctp) (EC 3.6.1.8), encoded by WP_011252980.1 or WP_011253314.1.
- CDP + Reduced thioredoxin => DCDP + H2O + Oxidized thioredoxin in the cytosol. Ribonucleoside-diphosphate reductase (CDP) (EC 1.17.4.1), encoded by WP_011252202.1 or (WP_011253506.1 and WP_011253507.1).
- ATP + DCMP <=> ADP + DCDP in the cytosol. Cytidylate kinase (dCMP) (EC 2.7.4.25), encoded by WP_011252174.1.
- ATP + DCDP <=> ADP + DCTP in the cytosol. Nucleoside-diphosphate kinase (ATP:dCDP) (EC 2.7.4.6), encoded by WP_011253445.1.
- DCTP + H+ + H2O => DUTP + Ammonium in the cytosol. DCTP deaminase (EC 3.5.4.13), encoded by WP_011252421.1.
- DUTP + H2O => DUMP + H+ + Diphosphate in the cytosol. DUTP diphosphatase (EC 3.6.1.23), encoded by WP_011253994.1.
- ATP + DUMP <=> ADP + DUDP in the cytosol. Uridylate kinase (dUMP) (EC 2.7.4.9), encoded by WP_011251621.1.
- ATP + DUDP <=> ADP + DUTP in the cytosol. Nucleoside-diphosphate kinase (ATP:dUDP) (EC 2.7.4.6), encoded by WP_011253445.1.
- DCTP + H2O => DCMP + H+ + Diphosphate in the cytosol. Nucleoside triphosphate pyrophosphorylase (dctp) (EC 3.6.1.65), encoded by WP_011252980.1 or WP_011253314.1.
- Deoxycytidine + H+ + H2O => Deoxyuridine + Ammonium in the cytosol. Deoxycytidine deaminase (EC 3.5.4.5), encoded by WP_024716759.1.
- ATP + Deoxyuridine => ADP + DUMP + H+ in the cytosol. Deoxyuridine kinase (ATP:Deoxyuridine) (EC 2.7.1.21), encoded by WP_011251843.1 or WP_011252395.1.
- 2 GTP => 2 Diphosphate + Cyclic diguanosine monophosphate in the cytosol. Diguanylate cyclase, encoded by WP_011252047.1 or WP_011252259.1 or WP_011252399.1 or WP_011252527.1 or WP_011253082.1 or WP_011253137.1 or WP_011253773.1.
- GTP + 2 H2O => GMP + 2 H+ + 2 Phosphate in the cytosol. GTP diphosphohydrolase (EC 3.6.1.5), encoded by WP_011253327.1.
- ATP + GMP <=> ADP + GDP in the cytosol. Guanylate kinase (GMP:ATP) (EC 2.7.4.8), encoded by WP_011252555.1.
- GTP + H+ + H2O => Ammonium + XTP in the cytosol. GTP amine hydrolysis (spontaneous), spontaneous (no gene).
- H2O + XTP => H+ + Diphosphate + Xanthosine 5'-phosphate in the cytosol. Nucleoside triphosphate pyrophosphorylase (xtp) (EC 3.6.1.66), encoded by WP_034954260.1.
- Guanine + H+ + H2O => Ammonium + Xanthine in the cytosol. Guanine deaminase (EC 3.5.4.3), encoded by WP_011252466.1.
- Guanine + 5-Phospho-alpha-D-ribose 1-diphosphate => GMP + Diphosphate in the cytosol. Guanine phosphoribosyltransferase (EC 2.4.2.8), encoded by WP_011251768.1 or WP_011252405.1.
- H2O + 5-Phosphoguanylyl(3->5)guanosine => 2 GMP + H+ in the cytosol. Linear diguanylate phosphodiesterase, no gene assigned.
- ATP + GDP <=> ADP + GTP in the cytosol. Nucleoside-diphosphate kinase (ATP:GDP) (EC 2.7.4.6), encoded by WP_011253445.1.
- ATP + UDP <=> ADP + UTP in the cytosol. Nucleoside-diphosphate kinase (ATP:UDP) (EC 2.7.4.6), encoded by WP_011253445.1.
- H2O + UTP => H+ + Diphosphate + UMP in the cytosol. Nucleoside triphosphate pyrophosphorylase (utp) (EC 3.6.1.8), encoded by WP_011252980.1.
- ATP + H+ + Nicotinate D-ribonucleotide <=> Deamino-NAD+ + Diphosphate in the cytosol. Nicotinate-nucleotide adenylyltransferase (EC 2.7.7.18), encoded by WP_011252707.1.
- GTP + H2O => GMP + H+ + Diphosphate in the cytosol. Nucleoside triphosphate pyrophosphorylase (gtp) (EC 3.6.1.8), encoded by WP_011252980.1 or WP_011253314.1.
- ATP + H2O => AMP + H+ + Diphosphate in the cytosol. Nucleoside triphosphate pyrophosphorylase (atp) (EC 3.6.1.8), encoded by WP_011252980.1.
- ADP + Reduced thioredoxin => DADP + H2O + Oxidized thioredoxin in the cytosol. Ribonucleoside-diphosphate reductase (ADP) (EC 1.17.4.1), encoded by WP_011252202.1 or (WP_011253506.1 and WP_011253507.1).
- ATP + DAMP <=> ADP + DADP in the cytosol. Deoxyadenylate kinase (EC 2.7.4.3), encoded by WP_011251945.1.
- ATP + DADP <=> ADP + DATP in the cytosol. Nucleoside-diphosphate kinase (ATP:dADP) (EC 2.7.4.6), encoded by WP_011253445.1.
- DATP + H2O => DAMP + H+ + Diphosphate in the cytosol. Nucleoside triphosphate pyrophosphorylase (datp) (EC 3.6.1.19), encoded by WP_011252980.1.
- GDP + Reduced thioredoxin => DGDP + H2O + Oxidized thioredoxin in the cytosol. Ribonucleoside-diphosphate reductase (GDP) (EC 1.17.4.1), encoded by WP_011252202.1 or (WP_011253506.1 and WP_011253507.1).
- ATP + DGMP <=> ADP + DGDP in the cytosol. Deoxyguanylate kinase (dGMP:ATP) (EC 2.7.4.8), encoded by WP_011252555.1.
- ATP + DGDP <=> ADP + DGTP in the cytosol. Nucleoside-diphosphate kinase (ATP:dGDP) (EC 2.7.4.6), encoded by WP_011253445.1.
- DGTP + H2O => DGMP + H+ + Diphosphate in the cytosol. Nucleoside triphosphate pyrophosphorylase (dgtp) (EC 3.6.1.19), encoded by WP_011252980.1 or WP_011253314.1.
- DGTP + H2O => Deoxyguanosine + Inorganic triphosphate in the cytosol. Nucleoside triphosphate tripolyhydrolase (EC 3.1.5.1), encoded by WP_011253272.1.
- Reduced thioredoxin + UDP => DUDP + H2O + Oxidized thioredoxin in the cytosol. Ribonucleoside-diphosphate reductase (UDP) (EC 1.17.4.1), encoded by WP_011252202.1 or (WP_011253506.1 and WP_011253507.1).
- ATP + Thymidine => ADP + DTMP + H+ in the cytosol. Thymidine kinase (ATP:thymidine) (EC 2.7.1.21), encoded by WP_011251843.1 or WP_011252395.1.
- ATP + DTMP <=> ADP + DTDP in the cytosol. DTMP kinase (EC 2.7.4.9), encoded by WP_011251621.1.
- ATP + DTDP <=> ADP + DTTP in the cytosol. Nucleoside-diphosphate kinase (ATP:dTDP) (EC 2.7.4.6), encoded by WP_011253445.1.
- DTTP + H2O => DTMP + H+ + Diphosphate in the cytosol. Nucleoside triphosphate pyrophosphorylase (dttp) (EC 3.6.1.19), encoded by WP_011252980.1.
- H2O + Xanthosine => D-Ribose + Xanthine in the cytosol. Xanthosine hydrolase (EC 3.2.2.1), encoded by WP_011252514.1 or WP_011253117.1.

Genes: WP_024717159.1, WP_011253241.1, WP_011251945.1, WP_024716788.1, WP_011252189.1, WP_011252405.1, WP_034953392.1, WP_024716759.1, WP_011252174.1, WP_011252421.1, WP_011252555.1, WP_011252047.1, WP_011252259.1, WP_011252399.1, WP_011252527.1, WP_011253082.1, WP_011253137.1, WP_011253773.1, WP_011251621.1, WP_011251843.1, WP_011252395.1, WP_011253994.1, WP_011253327.1, WP_011252466.1, WP_011251768.1, WP_011252163.1, WP_011252164.1, WP_011252229.1, WP_011252230.1, WP_011252514.1, WP_011253117.1, WP_011253445.1, WP_011252707.1, WP_011252980.1, WP_011253314.1, WP_034954260.1, WP_011253272.1, WP_011252202.1, WP_011253506.1, WP_011253507.1, WP_080504789.1, WP_011251913.1